bin_219 (David-Lee86/min-com-choc): L-aspartate degradation II (aerobic)
Organism: an organism or community that the file does not name
3 reactions and 3 genes.

reaction | equation | compartment | EC | gene rule | PMID
L-Glutamate:ammonia ligase (ADP-forming) | ammonium + L-glutamate + ATP -> H+ + L-glutamine + ADP + phosphate | cytosol | - | bin_219_contig44_12413_14140_- | -
L-aspartate:fumarate antiport | L-aspartate [extracellular] + fumarate [cytosol] <-> L-aspartate [cytosol] + fumarate [extracellular] | several | - | - | -
L-Aspartate ammonia-lyase | L-aspartate <-> ammonium + fumarate | cytosol | - | (bin_219_contig26_133601_134383_+) or (bin_219_contig26_134446_134706_+) | -